D-Glutamine and D-glutamate metabolism in an organism or community that the file does not name
Subsystem of bin9_IDBA_re-assembly_contigs.fa_assembly.RAST.mdl (vicru93/Community-scale-metabolic-modelling-in-AD), a genome-scale metabolic model of an organism or community that the file does not name. It holds 3 reactions and 4 genes.
The model file names no subsystems; reactions are grouped by the subsystem or pathway that their identifiers have in BiGG, VMH, KEGG or MetaCyc, so a group may be only a fragment of its pathway.

1. UDP-N-acetylmuramate:L-alanine ligase (ADP-forming) (rxn02286_c0), EC 6.3.2.8
   ATP + L-Alanine + UDP-MurNAc => ADP + Phosphate + H+ + UDP-N-acetylmuramoyl-L-alanine  (cytosol)
   Genes: bin9_IDBA_re-assembly_contigs.fa_assembly.RAST.CDS.190_mRNA and bin9_IDBA_re-assembly_contigs.fa_assembly.RAST.CDS.190

2. UDP-N-acetylmuramoyl-L-alanine:D-glutamate ligase(ADP-forming) (rxn02008_c0), EC 6.3.2.9
   ATP + D-Glutamate + UDP-N-acetylmuramoyl-L-alanine => ADP + Phosphate + H+ + UDP-N-acetylmuramoyl-L-alanyl-D-glutamate  (cytosol)
   Genes: bin9_IDBA_re-assembly_contigs.fa_assembly.RAST.CDS.1392_mRNA and bin9_IDBA_re-assembly_contigs.fa_assembly.RAST.CDS.1392

3. glutamate racemase (rxn00193_c0), EC 5.1.1.3
   L-Glutamate => D-Glutamate  (cytosol)